One subsystem of AGORA2 Escherichia coli KTE188, a genome-scale metabolic model of Escherichia coli KTE188, version 2.01: 6 reactions and 21 genes.

reaction | equation | compartment | EC | gene rule | PMID
GTP:alpha-D-glucose-1-phosphate guanylyltransferase | D-Glucose 1-phosphate + GTP + H+ -> GDP-glucose + Diphosphate | cytosol | - | A13M_RS07155 or WP_000011621.1 or A13M_RS17970 or WP_000030758.1 | -
CDP-3,6-dideoxy-D-glucose 2-epimerase | CDP-3,6-dideoxy-D-glucose <-> CDP-3,6-dideoxy-D-mannose | cytosol | - | WP_000866670.1 or WP_000734419.1 or A13M_RS02110 or A13M_RS11860 | -
ADP:glucose-1-phosphate adenylyltransferase | ADP + D-Glucose 1-phosphate + H+ <-> ADP alpha-D-glucoside(2-) + phosphate | cytosol | - | WP_001090357.1 | -
Glucose-1-Phosphate Thymidylyltransferase | dTTP + D-Glucose 1-phosphate + H+ -> dTDP-glucose(2-) + Diphosphate | cytosol | 2.7.7.24 | A13M_RS20370 or A13M_RS12125 or WP_000676064.1 or WP_000857504.1 or A13M_RS11815 or A13M_RS02095 | -
DTDPglucose 4, 6-Dehydratase | dTDP-glucose(2-) -> dTDP-4-dehydro-6-deoxy-alpha-D-glucose(2-) + H2O | cytosol | 4.2.1.46 | A13M_RS02100 or A13M_RS11805 or WP_001226625.1 or WP_000699384.1 | -
ATP:D-ribose-5-phosphate 1-phosphotransferase | ATP + alpha-D-Ribose 5-phosphate <-> ADP + H+ + D-Ribose 1,5-bisphosphate | cytosol | - | WP_000068076.1 or A13M_RS13090 | -

Subsystem: Nucleotide sugar metabolism